EMBL GEMs Neisseria elongata subsp glycolytica ATCC 29315: Cofactor and Prosthetic Group Biosynthesis
Organism: Neisseria elongata subsp glycolytica ATCC 29315
131 reactions and 105 genes.
The model file names no subsystems; reactions are grouped by the subsystem or pathway that their identifiers have in BiGG, VMH, KEGG or MetaCyc, so a group may be only a fragment of its pathway.

- Apoprotein + CoA -> Acyl carrier protein + H+ + Adenosine 3',5'-bisphosphate in the cytosol. Acyl-carrier protein synthase (EC 2.7.8.7), encoded by WP_041961638.1.
- Chorismate + L-Glutamine -> 4-amino-4-deoxychorismate + L-Glutamate in the cytosol. 4-amino-4-deoxychorismate synthase (EC 2.6.1.85), encoded by WP_003770404.1.
- 4-amino-4-deoxychorismate -> 4-Aminobenzoate + H+ + Pyruvate in the cytosol. 4-aminobenzoate synthase (EC 4.1.3.38), encoded by WP_003770404.1 or WP_003771061.1.
- 4-Aminobenzoate + 6-hydroxymethyl-dihydropterin pyrophosphate -> Dihydropteroate + Diphosphate in the cytosol. Dihydropteroate synthase (EC 2.5.1.15), encoded by WP_040665894.1.
- ATP + Dihydropteroate + L-Glutamate -> ADP + 7,8-Dihydrofolate + H+ + Phosphate in the cytosol. Dihydrofolate synthase (EC 6.3.2.17), encoded by WP_003772343.1.
- 7,8-Dihydrofolate + H+ + NADPH <-> NADP+ + 5,6,7,8-Tetrahydrofolate in the cytosol. Dihydrofolate reductase (EC 1.5.1.3), encoded by WP_003770175.1.
- Glyceraldehyde 3-phosphate + H+ + Pyruvate -> CO2 + 1-deoxy-D-xylulose 5-phosphate in the cytosol. 1-deoxy-D-xylulose 5-phosphate synthase (EC 2.2.1.7), encoded by WP_040666291.1.
- 1-deoxy-D-xylulose 5-phosphate + H+ + NADPH -> 2-C-methyl-D-erythritol 4-phosphate + NADP+ in the cytosol. 1-deoxy-D-xylulose reductoisomerase (EC 1.1.1.267), encoded by WP_003775294.1.
- 2-C-methyl-D-erythritol 4-phosphate + CTP + H+ -> 4-(cytidine 5'-diphospho)-2-C-methyl-D-erythritol + Diphosphate in the cytosol. 2-C-methyl-D-erythritol 4-phosphate cytidylyltransferase (EC 2.7.7.60), encoded by WP_003772894.1.
- 4-(cytidine 5'-diphospho)-2-C-methyl-D-erythritol + ATP -> 2-phospho-4-(cytidine 5'-diphospho)-2-C-methyl-D-erythritol + ADP + H+ in the cytosol. 4-(cytidine 5'-diphospho)-2-C-methyl-D-erythritol kinase (EC 2.7.1.148), encoded by WP_041961441.1.
- 2-phospho-4-(cytidine 5'-diphospho)-2-C-methyl-D-erythritol -> 2-C-methyl-D-erythritol 2,4-cyclodiphosphate + CMP in the cytosol. 2-C-methyl-D-erythritol 2,4-cyclodiphosphate synthase (EC 4.6.1.12), encoded by WP_003772889.1.
- 2-C-methyl-D-erythritol 2,4-cyclodiphosphate + NADH -> 1-hydroxy-2-methyl-2-(E)-butenyl 4-diphosphate + H2O + NAD+ in the cytosol. 2C-methyl-D-erythritol 2,4 cyclodiphosphate dehydratase, encoded by WP_040666367.1.
- H+ + 1-hydroxy-2-methyl-2-(E)-butenyl 4-diphosphate + NADH -> Dimethylallyl diphosphate + H2O + NAD+ in the cytosol. 1-hydroxy-2-methyl-2-(E)-butenyl 4-diphosphate reductase (dmpp) (EC 1.17.1.2), encoded by WP_003771837.1 or WP_040666412.1.
- Dimethylallyl diphosphate + Isopentenyl diphosphate -> Geranyl diphosphate + Diphosphate in the cytosol. Dimethylallyltranstransferase (EC 2.5.1.1), encoded by WP_041961243.1.
- Geranyl diphosphate + Isopentenyl diphosphate -> Farnesyl diphosphate + Diphosphate in the cytosol. Geranyltranstransferase (EC 2.5.1.10), encoded by WP_041961243.1 or WP_041961501.1.
- Farnesyl diphosphate + 5 Isopentenyl diphosphate -> All-trans-Octaprenyl diphosphate + 5 Diphosphate in the cytosol. Octaprenyl pyrophosphate synthase (EC 2.5.1.90), encoded by WP_040666557.1.
- 1,4-Dihydroxy-2-naphthoate + All-trans-Octaprenyl diphosphate -> 2-Demethylmenaquinone 8 + CO2 + H+ + Diphosphate in the cytosol. 1,4-dihydroxy-2-naphthoate octaprenyltransferase, no gene assigned.
- 2-Demethylmenaquinone 8 + S-Adenosyl-L-methionine -> S-Adenosyl-L-homocysteine + H+ + Menaquinone 8 in the cytosol. S-adenosylmethione:2-demethylmenaquinone methyltransferase, encoded by WP_003771461.1 or WP_003771529.1.
- L-Aspartate + Menaquinone 8 -> H+ + Iminoaspartate + Menaquinol 8 in the cytosol. L-aspartate oxidase, encoded by WP_003770186.1.
- Dihydroxyacetone phosphate + Iminoaspartate -> 2 H2O + Phosphate + Quinolinate in the cytosol. Quinolinate synthase (EC 2.5.1.72), encoded by WP_003764644.1.
- 2 H+ + 5-Phospho-alpha-D-ribose 1-diphosphate + Quinolinate -> CO2 + Nicotinate D-ribonucleotide + Diphosphate in the cytosol. Nicotinate-nucleotide diphosphorylase (carboxylating) (EC 2.4.2.19), encoded by WP_040665621.1.
- 4-Hydroxybenzoate + All-trans-Octaprenyl diphosphate -> 3-Octaprenyl-4-hydroxybenzoate + Diphosphate in the cytosol. Hydroxybenzoate octaprenyltransferase (EC 2.5.1.39), encoded by WP_003771924.1.
- 3-Octaprenyl-4-hydroxybenzoate + H+ -> 2-Octaprenylphenol + CO2 in the cytosol. Octaprenyl-hydroxybenzoate decarboxylase (EC 4.1.1.98), encoded by WP_003770391.1 or WP_003775569.1 or (WP_003770391.1 and WP_003775569.1).
- 2-Octaprenylphenol + 0.5 O2 -> 2-Octaprenyl-6-hydroxyphenol in the cytosol. 2-Octaprenylphenol hydroxylase, encoded by WP_003772081.1.
- Farnesyl diphosphate + 8 Isopentenyl diphosphate -> 8 Diphosphate + Undecaprenyl diphosphate in the cytosol. Undecaprenyl diphosphate synthase (EC 2.5.1, 2.5.1.31, 2.5.1.), encoded by WP_041961496.1.
- Isopentenyl diphosphate <-> Dimethylallyl diphosphate in the cytosol. Isopentenyl-diphosphate D-isomerase (EC 5.3.3.2), encoded by WP_003770238.1.
- H+ + 1-hydroxy-2-methyl-2-(E)-butenyl 4-diphosphate + NADH -> H2O + Isopentenyl diphosphate + NAD+ in the cytosol. 1-hydroxy-2-methyl-2-(E)-butenyl 4-diphosphate reductase (ipdp) (EC 1.17.1.2), encoded by WP_003771837.1 or WP_040666412.1.
- 1-deoxy-D-xylulose 5-phosphate + NAD+ + O-Phospho-4-hydroxy-L-threonine -> CO2 + H+ + 2 H2O + NADH + Pyridoxine 5'-phosphate + Phosphate in the cytosol. Pyridoxine 5'-phosphate synthase, encoded by WP_003771408.1 and WP_040666546.1.
- O2 + Pyridoxine 5'-phosphate -> Hydrogen peroxide + Pyridoxal 5'-phosphate in the cytosol. Pyridoxine 5'-phosphate oxidase (EC 1.4.3.5), encoded by WP_003772087.1 or WP_040666429.1.
- D-Alanine + Pyridoxal 5'-phosphate -> Pyridoxamine 5'-phosphate + Pyruvate in the cytosol. D-alanine transaminase, encoded by WP_003774247.1.
- H2O + Pyridoxamine 5'-phosphate -> Phosphate + Pyridoxamine in the cytosol. Hypothetical enyme (EC 3.1.3.74), no gene assigned.
- H2O + O2 + Pyridoxamine 5'-phosphate -> Hydrogen peroxide + Ammonium + Pyridoxal 5'-phosphate in the cytosol. Pyridoxamine 5'-phosphate oxidase (EC 1.4.3.5), encoded by WP_003772087.1 or WP_040666429.1.
- L-Alanine + Pyridoxal 5'-phosphate -> Pyridoxamine 5'-phosphate + Pyruvate in the cytosol. Alanine transaminase, encoded by WP_003774247.1.
- H2O + Pyridoxal 5'-phosphate -> Phosphate + Pyridoxal in the cytosol. Pyridoxal 5-phosphate phosphatase (EC 3.1.3.74), encoded by WP_003771117.1.
- ATP + Pyridoxal -> ADP + H+ + Pyridoxal 5'-phosphate in the cytosol. Pyridoxal kinase (EC 2.7.1.35), no gene assigned.
- ATP + L-Cysteine + 1-deoxy-D-xylulose 5-phosphate + L-Tyrosine -> 4-Methyl-5-(2-phosphoethyl)-thiazole + L-Alanine + AMP + CO2 + H+ + H2O + Diphosphate + 4-Hydroxy-benzyl alcohol in the cytosol. Thiazole phosphate synthesis, encoded by WP_003769754.1 or WP_003773844.1.
- 2-Methyl-4-amino-5-hydroxymethylpyrimidine diphosphate + 4-Methyl-5-(2-phosphoethyl)-thiazole + H+ -> Diphosphate + Thiamin monophosphate in the cytosol. Thiamine-phosphate diphosphorylase (EC 2.5.1.3), encoded by WP_003769760.1.
- ATP + Thiamin monophosphate -> ADP + Thiamine diphosphate in the cytosol. Thiamine-phosphate kinase (EC 2.7.4.16), encoded by WP_003773844.1.
- ATP + L-Cysteine + L-Glutamate -> ADP + Gamma-L-Glutamyl-L-cysteine + H+ + Phosphate in the cytosol. Gamma-glutamylcysteine synthetase (EC 6.3.2.2), no gene assigned.
- ATP + Gamma-L-Glutamyl-L-cysteine + Glycine -> ADP + Reduced glutathione + H+ + Phosphate in the cytosol. Glutathione synthetase (EC 6.3.2.3), encoded by WP_003775277.1.
- Formaldehyde + Reduced glutathione <-> Hydroxymethylglutathione in the cytosol. Formaldehyde glutathione ligase (spontaneous) (EC 4.4.1.22), spontaneous (no gene).
- Hydroxymethylglutathione + NAD+ <-> S-Formylglutathione + H+ + NADH in the cytosol. Formaldehyde dehydrogenase (EC 1.1.1, 1.1.1.284), encoded by WP_003774970.1.
- S-Formylglutathione + H2O -> Formate + Reduced glutathione + H+ in the cytosol. S-Formylglutathione hydralase (EC 3.1.2.12), encoded by WP_003774972.1.
- Oxidized glutathione + H+ + NADPH <-> 2 Reduced glutathione + NADP+ in the cytosol. Glutathione oxidoreductase (EC 1.8.1.7), no gene assigned.
- ATP + L-Glutamate + TRNA (Glu) -> AMP + L-Glutamyl-tRNA(Glu) + Diphosphate in the cytosol. Glutamyl-tRNA synthetase (EC 6.1.1.24), encoded by WP_003775182.1.
- L-Glutamyl-tRNA(Glu) + H+ + NADPH -> L-Glutamate 1-semialdehyde + NADP+ + TRNA (Glu) in the cytosol. Glutamyl-tRNA reductase (EC 1.2.1.70), encoded by WP_003774703.1.
- L-Glutamate 1-semialdehyde <-> 5-Amino-4-oxopentanoate in the cytosol. Glutamate-1-semialdehyde aminotransferase (EC 5.4.3.8), encoded by WP_040666467.1.
- 2 5-Amino-4-oxopentanoate -> H+ + 2 H2O + Porphobilinogen in the cytosol. Porphobilinogen synthase (EC 4.2.1.24), encoded by WP_003774255.1.
- H2O + 4 Porphobilinogen -> Hydroxymethylbilane + 4 Ammonium in the cytosol. Hydroxymethylbilane synthase (EC 4.3.1.8), encoded by WP_003773606.1.
- Hydroxymethylbilane -> H2O + Uroporphyrinogen III in the cytosol. Uroporphyrinogen-III synthase (EC 4.2.1.75), encoded by WP_003773602.1.
- 2 S-Adenosyl-L-methionine + Uroporphyrinogen III -> 2 S-Adenosyl-L-homocysteine + Dihydrosirohydrochlorin + H+ in the cytosol. Uroporphyrinogen methyltransferase (EC 2.1.1.107), encoded by WP_003770148.1 or WP_082019663.1.
- Dihydrosirohydrochlorin + NAD+ -> H+ + NADH + Sirohydrochlorin in the cytosol. Sirohydrochlorin dehydrogenase (NAD) (EC 1.3.1.76), encoded by WP_003770148.1.
- Fe2+ + Sirohydrochlorin -> 3 H+ + Siroheme in the cytosol. Sirohydrochlorin ferrochelatase (EC 4.99.1.4), encoded by WP_003770148.1.
- 4 H+ + Uroporphyrinogen III -> 4 CO2 + Coproporphyrinogen III in the cytosol. Uroporphyrinogen decarboxylase (uroporphyrinogen III) (EC 4.1.1.37), encoded by WP_003773791.1.
- Coproporphyrinogen III + 2 H+ + O2 -> 2 CO2 + 2 H2O + Protoporphyrinogen IX in the cytosol. Coproporphyrinogen oxidase (O2 required) (EC 1.3.3.3), encoded by WP_003772213.1.
- 1.5 O2 + Protoporphyrinogen IX -> 3 H2O + Protoporphyrin in the cytosol. Protoporphyrinogen oxidase (aerobic) (EC 1.3.3.4), encoded by WP_003774099.1 or WP_040665494.1.
- Fe2+ + Protoporphyrin -> 2 H+ + Protoheme in the cytosol. Ferrochelatase (EC 4.99.1.1), encoded by WP_041961320.1.
- 2 S-Adenosyl-L-methionine + Coproporphyrinogen III -> 2 CO2 + 2 5'-Deoxyadenosine + 2 L-Methionine + Protoporphyrinogen IX in the cytosol. Oxygen Independent coproporphyrinogen-III oxidase (EC 1.3.99.22), encoded by WP_003773836.1 or WP_003775046.1.
- 5'-Deoxyadenosine + H2O -> 5'-deoxyribose + Adenine in the cytosol. 5'-deoxyadenosine nuclosidase, encoded by WP_003771717.1.
- L-Glutamate + 2-Oxo-3-hydroxy-4-phosphobutanoate <-> 2-Oxoglutarate + O-Phospho-4-hydroxy-L-threonine in the cytosol. O-Phospho-4-hydroxy-L-threonine:2-oxoglutarate aminotransferase (EC 2.6.1.52), encoded by WP_003773976.1.
- 2-Demethylmenaquinol 8 + S-Adenosyl-L-methionine -> S-Adenosyl-L-homocysteine + H+ + Menaquinol 8 in the cytosol. S-adenosylmethione:2-demthylmenaquinole methyltransferase (menaquinone 8) (EC 2.1.1.163), encoded by WP_003771461.1.
- 5-amino-1-(5-phospho-D-ribosyl)imidazole + H2O -> 4-Amino-2-methyl-5-phosphomethylpyrimidine + 2 Formate + 4 H+ in the cytosol. 4-amino-2-methyl-5-phosphomethylpyrimidine synthetase, encoded by WP_003769577.1.
- 4-Amino-2-methyl-5-phosphomethylpyrimidine + ATP -> 2-Methyl-4-amino-5-hydroxymethylpyrimidine diphosphate + ADP in the cytosol. Phosphomethylpyrimidine kinase (EC 2.7.4.7), encoded by WP_003772088.1.
- 2-Methyl-4-amino-5-hydroxymethylpyrimidine diphosphate + H2O -> 4-Amino-2-methyl-5-phosphomethylpyrimidine + H+ + Phosphate in the cytosol. 2-Methyl-4-amino-5-hydroxymethylpyrimidine diphosphatase, encoded by WP_003771117.1.
- 5-amino-1-(5-phospho-D-ribosyl)imidazole + H2O + NAD+ -> 4-Amino-2-methyl-5-phosphomethylpyrimidine + 2 Formate + 3 H+ + NADH in the cytosol. 4-amino-2-methyl-5-phosphomethylpyrimidine synthetase, encoded by WP_003769577.1.
- L-Aspartate + H+ -> Beta-Alanine + CO2 in the cytosol. Aspartate 1-decarboxylase (EC 4.1.1.15), encoded by WP_040666462.1.
- Beta-Alanine + ATP + (R)-Pantoate -> AMP + H+ + (R)-Pantothenate + Diphosphate in the cytosol. Pantothenate synthase (EC 6.3.2.1), encoded by WP_003771754.1.
- ATP + (R)-Pantothenate -> D-4'-Phosphopantothenate + ADP + H+ in the cytosol. Pantothenate kinase (EC 2.7.1.33), encoded by WP_041961538.1.
- D-4'-Phosphopantothenate + CTP + L-Cysteine -> N-((R)-4-Phosphopantothenoyl)-L-cysteine + CMP + H+ + Diphosphate in the cytosol. Phosphopantothenate-cysteine ligase (EC 6.3.2.5), encoded by WP_041961442.1.
- N-((R)-4-Phosphopantothenoyl)-L-cysteine + H+ -> CO2 + Pantetheine 4'-phosphate in the cytosol. Phosphopantothenoylcysteine decarboxylase (EC 4.1.1.36), encoded by WP_041961442.1.
- ATP + H+ + Pantetheine 4'-phosphate -> Dephospho-CoA + Diphosphate in the cytosol. Pantetheine-phosphate adenylyltransferase (EC 2.7.7.3), encoded by WP_040665565.1.
- ATP + Dephospho-CoA -> ADP + CoA + H+ in the cytosol. Dephospho-CoA kinase (EC 2.7.1.24), encoded by WP_041961548.1.
- L-Aspartate + Ubiquinone-8 -> H+ + Iminoaspartate + Ubiquinol-8 in the cytosol. L-aspartate oxidase, encoded by WP_003770186.1.
- L-Aspartate + Fumarate -> H+ + Iminoaspartate + Succinate in the cytosol. L-aspartate oxidase (EC 1.5.99), encoded by WP_003770186.1.
- L-Aspartate + O2 -> H+ + Hydrogen peroxide + Iminoaspartate in the cytosol. L-aspartate oxidase (EC 1.4.3.16), encoded by WP_003770186.1.
- L-Cysteine + Dethiobiotin -> L-Alanine + Biotin + 2 H+ in the cytosol. Biotin synthase (ala-L producing), encoded by WP_040665727.1.
- Dethiobiotin + 2 Sulfur <-> Biotin + Hydrogen sulfide in the cytosol. Biotin synthase (EC 2.8.1.6), no gene assigned.
- S-Adenosyl-L-methionine + Dethiobiotin + Sulfur -> Biotin + 5'-Deoxyadenosine + H+ + L-Methionine in the cytosol. Biotin synthase (EC 2.8.1.6), encoded by WP_040665727.1.
- D-Ribulose 5-phosphate -> 3,4-dihydroxy-2-butanone 4-phosphate + Formate + H+ in the cytosol. 3,4-Dihydroxy-2-butanone-4-phosphate synthase (EC 4.1.99.12), encoded by WP_003772334.1.
- 4-(1-D-Ribitylamino)-5-aminouracil + 3,4-dihydroxy-2-butanone 4-phosphate -> 6,7-Dimethyl-8-(1-D-ribityl)lumazine + 2 H2O + Phosphate in the cytosol. Riboflavin synthase (EC 2.5.1.78), encoded by WP_003771421.1 or WP_003774333.1.
- 2 6,7-Dimethyl-8-(1-D-ribityl)lumazine -> 4-(1-D-Ribitylamino)-5-aminouracil + Riboflavin in the cytosol. Riboflavin synthase (EC 2.5.1.9), encoded by WP_003774333.1.
- H+ + NADPH + Riboflavin -> NADP+ + Reduced riboflavin in the cytosol. Flavin reductase (EC 1.5.1.41), encoded by WP_003772263.1 or WP_003775519.1 or (WP_003774636.1 and WP_040665797.1).
- H+ + NADH + Riboflavin -> NAD+ + Reduced riboflavin in the cytosol. Flavin reductase (NAD) (EC 1.5.1.41), encoded by WP_003772263.1 or WP_003775519.1.
- ATP + Riboflavin -> ADP + FMN + H+ in the cytosol. Riboflavin kinase (EC 2.7.1.26), encoded by WP_003773895.1.
- ATP + FMN + H+ -> FAD + Diphosphate in the cytosol. FMN adenylyltransferase (EC 2.7.7.2), encoded by WP_003773895.1.
- FMN + H+ + NADH -> Reduced FMN + NAD+ in the cytosol. FMN reductase (EC 1.5.1.42), encoded by WP_003772263.1 or WP_003773329.1 or WP_040665633.1.
- FMN + H+ + NADPH -> Reduced FMN + NADP+ in the cytosol. FMN reductase (EC 1.5.1.39), encoded by WP_003772263.1 or WP_003773329.1 or (WP_003774636.1 and WP_040665797.1).
- 2,3-dihydroxybenzoylserine + H2O -> 2,3-Dihydroxybenzoate + L-Serine in the cytosol. 2,3-dihydroxybenzoylserine hydrolase, no gene assigned.
- 2,3-Dihydroxybenzoate + ATP -> (2,3-Dihydroxybenzoyl)adenylate + Diphosphate in the cytosol. 2,3-dihydroxybenzoate adenylate synthase (EC 2.7.7.58), no gene assigned.
- 3 (2,3-Dihydroxybenzoyl)adenylate + 3 L-seryl-AMP -> 6 AMP + Enterochelin + 6 H+ in the cytosol. Enterochelin synthase, no gene assigned.
- ATP + H+ + L-Serine <-> Diphosphate + L-seryl-AMP in the cytosol. (L-seryl)adenylate synthase, no gene assigned.
- D-Erythrose 4-phosphate + H2O + NAD+ <-> 4-Phospho-D-erythronate + 2 H+ + NADH in the cytosol. Erythrose 4-phosphate dehydrogenase (EC 1.2.1.72), encoded by gap [WP_003774103_1].
- 4-Phospho-D-erythronate + NAD+ <-> H+ + NADH + 2-Oxo-3-hydroxy-4-phosphobutanoate in the cytosol. Erythronate 4-phosphate (4per) dehydrogenase (EC 1.1.1.290), no gene assigned.
- FAD + H+ + NADH -> FADH2 + NAD+ in the cytosol. FAD reductase (EC 1.5.1.45), encoded by WP_003772263.1 or WP_041961564.1.
- FAD + H+ + NADPH -> FADH2 + NADP+ in the cytosol. FAD reductase (EC 1.5.1.45), encoded by WP_003774636.1 and WP_040665797.1.
- GTP + H2O -> 2-Amino-4-hydroxy-6-(erythro-1,2,3-trihydroxypropyl)dihydropteridine triphosphate + Formate + H+ in the cytosol. GTP cyclohydrolase I (EC 3.5.4.16), encoded by WP_003770096.1 or WP_003772946.1.
- 2-Amino-4-hydroxy-6-(erythro-1,2,3-trihydroxypropyl)dihydropteridine triphosphate + H2O -> Dihydroneopterin monophosphate + H+ + Diphosphate in the cytosol. Dihydroneopterin triphosphate pyrophosphatase (EC 3.6.1.67), encoded by WP_003769661.1 or WP_003770654.1 or DYA92_RS03905 [WP_003771657_1] or WP_040665669.1 or WP_041961556.1.
- Dihydroneopterin monophosphate + H2O -> Dihydroneopterin + Phosphate in the cytosol. Dihydroneopterin monophosphate dephosphorylase (EC 3.6.1.-), encoded by WP_003769661.1 or DYA92_RS03905 [WP_003771657_1] or WP_041961556.1.
- Dihydroneopterin <-> 6-hydroxymethyl dihydropterin + Glycolaldehyde in the cytosol. Dihydroneopterin aldolase reversible (EC 4.1.2.25), encoded by WP_003774007.1.
- 6-hydroxymethyl dihydropterin + ATP -> 6-hydroxymethyl-dihydropterin pyrophosphate + AMP + H+ in the cytosol. 6-hydroxymethyl-dihydropterin pyrophosphokinase (EC 2.7.6.3), encoded by WP_003775464.1.
- GTP + 3 H2O -> 2,5-Diamino-6-(ribosylamino)-4-(3H)-pyrimidinone 5'-phosphate + Formate + 2 H+ + Diphosphate in the cytosol. GTP cyclohydrolase II (25drapp) (EC 3.5.4.25), encoded by WP_003772334.1 or ribA [WP_003774862_1].
- 2,5-Diamino-6-(ribosylamino)-4-(3H)-pyrimidinone 5'-phosphate + H+ + H2O -> 5-Amino-6-(5'-phosphoribosylamino)uracil + Ammonium in the cytosol. Diaminohydroxyphosphoribosylaminopryrimidine deaminase (25drapp) (EC 3.5.4.26), encoded by WP_040666131.1.
- 5-Amino-6-(5'-phosphoribosylamino)uracil + H+ + NADPH -> 5-Amino-6-(5'-phosphoribitylamino)uracil + NADP+ in the cytosol. 5-amino-6-(5-phosphoribosylamino)uracil reductase (EC 1.1.1.193), encoded by WP_040666131.1.
- 5-Amino-6-(5'-phosphoribitylamino)uracil + H2O -> 4-(1-D-Ribitylamino)-5-aminouracil + Phosphate in the cytosol. Pyrimidine phosphatase (EC 3.1.3.-), encoded by WP_003769832.1.
- 4-Amino-5-hydroxymethyl-2-methylpyrimidine + ATP -> 4-Amino-2-methyl-5-phosphomethylpyrimidine + ADP + H+ in the cytosol. Hydroxymethylpyrimidine kinase (ATP) (EC 2.7.1.49), encoded by WP_003772088.1.
- Chorismate <-> Isochorismate in the cytosol. Isochorismate synthase (EC 5.4.4.2), no gene assigned.
- H+ + Octanoyl-ACP (n-C8:0ACP) -> Acyl carrier protein + Octanoate (protein bound) in the cytosol. Lipoyl(octanoyl) transferase, encoded by WP_003770625.1.
- [4Fe-4S] iron-sulfur cluster + 2 S-Adenosyl-L-methionine + H+ + NAD+ + Octanoate (protein bound) -> [2Fe-2S] iron-sulfur cluster + 2 5'-Deoxyadenosine + 2 Fe2+ + Lipoate (protein bound) + 2 L-Methionine + NADH in the cytosol. Lipoate synthase, encoded by WP_003770623.1.
- [2Fe-2S] iron-sulfur cluster + S-Adenosyl-L-methionine + Dethiobiotin -> [2Fe-1S] desulfurated iron-sulfur cluster + Biotin + 5'-Deoxyadenosine + H+ + L-Methionine in the cytosol. Biotin synthase, encoded by WP_040665727.1.
- [2Fe-1S] desulfurated iron-sulfur cluster + IscS with bound sulfur + IscU scaffold protein -> 4 H+ + IscS sulfur acceptor protein + IscU with bound [2Fe-2S] cluster in the cytosol. ISC [2Fe-2S] regeneration, encoded by WP_003770455.1 and WP_003770459.1.
- L-Cysteine + IscS sulfur acceptor protein -> L-Alanine + IscS with bound sulfur in the cytosol. ISC Cysteine desulfuration, encoded by WP_003770459.1.
- FADH2 + 2 Fe2+ + 2 IscS with bound sulfur + IscU with bound [2Fe-2S] cluster -> FAD + 6 H+ + 2 IscS sulfur acceptor protein + IscU with two bound [2Fe-2S] clusters in the cytosol. ISC [2Fe-2S] Synthesis II, encoded by WP_003770455.1 and WP_003770459.1 and WP_003775661.1.
- FADH2 + 2 H+ + IscU with two bound [2Fe-2S] clusters -> FAD + IscU with bound [4Fe-4S] cluster in the cytosol. ISC [4Fe-4S] Reduction, encoded by WP_003770455.1.
- 4 H+ + IscU with bound [4Fe-4S] cluster -> [4Fe-4S] iron-sulfur cluster + IscU scaffold protein in the cytosol. ISC [4Fe-4S] Transfer, encoded by WP_003770450.1 and WP_003770455.1.
- 2 [4Fe-4S] iron-sulfur cluster + 2 H+ + Hydrogen peroxide -> 2 [3Fe-4S] damaged iron-sulfur cluster + 2 Fe3+ + 2 H2O in the cytosol. Iron-sulfur cluster damage (peroxide, spontaneous), spontaneous (no gene).
- [3Fe-4S] damaged iron-sulfur cluster + Fe2+ -> [4Fe-4S] iron-sulfur cluster in the cytosol. Iron-sulfur cluster repair, encoded by WP_003774441.1.
- FADH2 + 2 Fe3+ -> FAD + 2 Fe2+ + 2 H+ in the cytosol. Fe(III) reduction, encoded by WP_003772263.1.
- 4 H+ + IscU with bound [2Fe-2S] cluster -> [2Fe-2S] iron-sulfur cluster + IscU scaffold protein in the cytosol. ISC [2Fe-2S] Transfer, encoded by WP_003770450.1 and WP_003770455.1.
- 3-Methyl-2-oxobutanoate + H2O + 5,10-Methylenetetrahydrofolate -> 2-Dehydropantoate + 5,6,7,8-Tetrahydrofolate in the cytosol. 3-methyl-2-oxobutanoate hydroxymethyltransferase (EC 2.1.2.11), encoded by WP_041961452.1.
- 2-Dehydropantoate + H+ + NADPH -> NADP+ + (R)-Pantoate in the cytosol. 2-dehydropantoate 2-reductase (EC 1.1.1.169), no gene assigned.
- H2O + NAD+ -> AMP + 2 H+ + NMN in the cytosol. NAD diphosphatase (EC 3.6.1.9), encoded by WP_041961482.1.
- ATP + H+ + NMN -> NAD+ + Diphosphate in the cytosol. Nicotinamide-nucleotide adenylyltransferase (EC 2.7.7.18), encoded by WP_003770201.1.
- ATP + NAD+ -> ADP + H+ + NADP+ in the cytosol. NAD kinase (EC 2.7.1.23), encoded by WP_040666366.1.
- H2O + NAD+ -> ADPribose + H+ + Nicotinamide in the cytosol. NAD nucleosidase (EC 3.5.1.-), no gene assigned.
- H2O + Nicotinamide -> Nicotinate + Ammonium in the cytosol. Nicotinamidase (EC 3.5.1.19), encoded by WP_003775166.1.
- ATP + H2O + Nicotinate + 5-Phospho-alpha-D-ribose 1-diphosphate -> ADP + Nicotinate D-ribonucleotide + Phosphate + Diphosphate in the cytosol. Nicotinic acid mononucleotide pyrophosphorylase (EC 6.3.4.21), encoded by WP_041961464.1.
- ATP + Deamino-NAD+ + Ammonium -> AMP + H+ + NAD+ + Diphosphate in the cytosol. NAD synthase (nh3) (EC 6.3.1.5), encoded by WP_003771673.1.
- H2O + NMN -> Phosphate + N Ribosylnicotinamide C11H15N2O5 in the extracellular space. Nmn hydrolysis (EC 3.1.3.5), encoded by WP_040665797.1.
- 2-Succinyl-6-hydroxy-2,4-cyclohexadiene-1-carboxylate -> H2O + O-Succinylbenzoate in the cytosol. O-succinylbenzoate-CoA synthase (EC 4.2.1.113), no gene assigned.
- ATP + CoA + O-Succinylbenzoate -> AMP + Diphosphate + O-Succinylbenzoyl-CoA in the cytosol. O-succinylbenzoate-CoA ligase (EC 6.2.1.26), encoded by WP_040665569.1.
- O-Succinylbenzoyl-CoA -> CoA + 1,4-Dihydroxy-2-naphthoate in the cytosol. Naphthoate synthase (EC 4.1.3.36), no gene assigned.

Genes: WP_003771117.1, WP_003771717.1, WP_041961638.1, WP_003770404.1, WP_003771061.1, WP_003774247.1, WP_003771461.1, WP_003771529.1, WP_003769577.1, WP_040666131.1, WP_040666462.1, WP_003770186.1, WP_040665727.1, WP_041961441.1, WP_003772213.1, WP_003773836.1, WP_003775046.1, WP_003772334.1, WP_003770175.1, WP_003772343.1, WP_003774007.1, WP_040665894.1, WP_041961243.1, WP_003771837.1, WP_040666412.1, WP_003769661.1, DYA92_RS03905, WP_041961556.1, WP_003770654.1, WP_040665669.1, WP_041961548.1, WP_003775294.1, WP_040666291.1, gap, WP_003772263.1, WP_041961564.1, WP_003774636.1, WP_040665797.1, WP_003774970.1, WP_041961320.1, WP_003774441.1, WP_003775519.1, WP_003773895.1, WP_003773329.1, WP_040665633.1, WP_040666467.1, WP_003774703.1, WP_003775182.1, WP_041961501.1, WP_003775277.1, WP_003770096.1, WP_003772946.1, ribA, WP_003771924.1, WP_003773606.1, WP_003772088.1, WP_003775464.1, WP_003770455.1, WP_003770459.1, WP_003775661.1, WP_003770450.1, WP_003770238.1, WP_003770625.1, WP_003770623.1, WP_040666367.1, WP_003772889.1, WP_003772894.1, WP_041961452.1, WP_041961482.1, WP_040666366.1, WP_003771673.1, WP_041961464.1, WP_003770201.1, WP_003775166.1, WP_040665621.1, WP_040666557.1, WP_003773976.1, WP_003770391.1, WP_003775569.1, WP_003772081.1, WP_003771754.1, WP_003772087.1, WP_040666429.1, WP_003771408.1, WP_040666546.1, WP_003769832.1, WP_041961538.1, WP_003774255.1, WP_041961442.1, WP_003774099.1, WP_040665494.1, WP_040665565.1, WP_003764644.1, WP_003771421.1, WP_003774333.1, WP_003774972.1, WP_003770148.1, WP_040665569.1, WP_003769754.1, WP_003773844.1, WP_003769760.1, WP_041961496.1, WP_082019663.1, WP_003773602.1, WP_003773791.1